One subsystem of B_fragilis_NCTC9343 (cumbof/muODE), a genome-scale metabolic model of an organism or community that the file does not name: 3 reactions and 1 gene.

- ATP + D-Mannose => H+ + ADP + D-mannose-6-phosphate in the cytosol. ATP:D-mannose 6-phosphotransferase (EC 2.7.1.1, 2.7.1.2), encoded by NC_003228_3_484.
- D-mannose-6-phosphate <=> D-fructose-6-phosphate in the cytosol. D-mannose-6-phosphate aldose-ketose-isomerase (EC 5.3.1.8), no gene assigned.
- D-mannose-6-phosphate <=> 6-O-phosphonato-beta-D-fructofuranose in the cytosol. D-mannose-6-phosphate aldose-ketose-isomerase (EC 5.3.1.8), no gene assigned.

Subsystem: PWY3O-1743